Pathway: Steroid biosynthesis - Burkholderia thailandensis MSMB59
KEGG pathway btv00100
Organism: Burkholderia thailandensis MSMB59 (Prokaryotes > Bacteria > Betaproteobacteria > Burkholderia)
The steps and any description are KEGG's general ones. This genome's genes are matched to them by orthology.
Only part of this genome's gene assignments is listed here.
Class: Metabolism > Lipid metabolism

## Reactions
- trans,trans-Farnesyl diphosphate => Presqualene diphosphate. 2 trans,trans-Farnesyl diphosphate <=> Diphosphate + Presqualene diphosphate (R00702, EC 2.5.1.21). Catalysed by farnesyl-diphosphate farnesyltransferase: BTHA_5315.
- Presqualene diphosphate => Squalene. Presqualene diphosphate + NADPH + H+ <=> Diphosphate + Squalene + NADP+ (R02872, EC 2.5.1.21). Catalysed by farnesyl-diphosphate farnesyltransferase: BTHA_5315.
